# Metabolic pathways - Caballeronia sp. SBC2 (part 2 of 11)
KEGG pathway caba01100
Organism: Caballeronia sp. SBC2 (Prokaryotes > Bacteria > Betaproteobacteria > Caballeronia)
Genes are placed on KEGG's reference pathway by orthology. The organism may not use every step.

[Pentose phosphate pathway (Pentose phosphate cycle) (module M00004, complete in this genome)]
(1) beta-D-Glucose 6-phosphate <=> D-Glucono-1,5-lactone 6-phosphate. beta-D-Glucose 6-phosphate + NADP+ <=> D-Glucono-1,5-lactone 6-phosphate + NADPH + H+ (R02736, EC 1.1.1.363, 1.1.1.49). Catalysed by glucose-6-phosphate 1-dehydrogenase: zwf_1 (SBC2_11160), zwf_2 (SBC2_63300), zwf2 (SBC2_65350), zwf_3 (SBC2_66860), zwf_4 (SBC2_72950), zwf_5 (SBC2_82160). Alternatively: beta-D-Glucose 6-phosphate + NAD+ <=> D-Glucono-1,5-lactone 6-phosphate + NADH + H+ (R10907, EC 1.1.1.363). Catalysed by glucose-6-phosphate 1-dehydrogenase: zwf_1, zwf_2, zwf2, zwf_3, zwf_4, zwf_5.
(2) D-Glucono-1,5-lactone 6-phosphate <=> 6-Phospho-D-gluconate. D-Glucono-1,5-lactone 6-phosphate + H2O <=> 6-Phospho-D-gluconate (R02035, EC 3.1.1.31). Catalysed by 6-phosphogluconolactonase: SBC2_11170; 6-phosphogluconolactonase: pgl_1 (SBC2_12110), pgl_2 (SBC2_18000), pgl_3 (SBC2_37760).
(3) 6-Phospho-D-gluconate <=> D-Ribulose 5-phosphate. 6-Phospho-D-gluconate + NADP+ <=> D-Ribulose 5-phosphate + CO2 + NADPH + H+ (R01528, EC 1.1.1.44). Catalysed by 6-phosphogluconate dehydrogenase: SBC2_16110, gnd (SBC2_68810). Alternatively: 6-Phospho-D-gluconate + NAD+ <=> D-Ribulose 5-phosphate + CO2 + NADH + H+ (R10221, EC 1.1.1.343). Catalysed by 6-phosphogluconate dehydrogenase: SBC2_16110, gnd.
(4) D-Ribulose 5-phosphate <=> D-Xylulose 5-phosphate (R01529, EC 5.1.3.1). Catalysed by ribulose-phosphate 3-epimerase: rpe (SBC2_31380).
(5) From the product of step 3: D-Ribulose 5-phosphate <=> D-Ribose 5-phosphate. D-Ribose 5-phosphate <=> D-Ribulose 5-phosphate (R01056, EC 5.3.1.6). Catalysed by ribose 5-phosphate isomerase A: rpiA (SBC2_21600).
(6) D-Ribose 5-phosphate + D-Xylulose 5-phosphate <=> Sedoheptulose 7-phosphate + D-Glyceraldehyde 3-phosphate. Sedoheptulose 7-phosphate + D-Glyceraldehyde 3-phosphate <=> D-Ribose 5-phosphate + D-Xylulose 5-phosphate (R01641, EC 2.2.1.1). Catalysed by transketolase: tktA_1 (SBC2_05140), tkt_1 (SBC2_16100), aptA (SBC2_61560), aptB (SBC2_61570), tktA_2 (SBC2_61610), tkt_2 (SBC2_71890).
(7) Sedoheptulose 7-phosphate + D-Glyceraldehyde 3-phosphate <=> D-Erythrose 4-phosphate + D-Fructose 6-phosphate (R08575, EC 2.2.1.2). Catalysed by transaldolase: tal_1 (SBC2_11960), tal_2 (SBC2_71880).
(8) D-Erythrose 4-phosphate + D-Xylulose 5-phosphate <=> D-Fructose 6-phosphate + D-Glyceraldehyde 3-phosphate. D-Fructose 6-phosphate + D-Glyceraldehyde 3-phosphate <=> D-Erythrose 4-phosphate + D-Xylulose 5-phosphate (R01067, EC 2.2.1.1). Catalysed by transketolase: tktA_1, tkt_1, aptA, aptB, tktA_2, tkt_2.
(9) D-Fructose 6-phosphate <=> alpha-D-Glucose 6-phosphate. alpha-D-Glucose 6-phosphate <=> D-Fructose 6-phosphate (R13199, EC 5.3.1.9). Catalysed by glucose-6-phosphate isomerase: pgi (SBC2_18450).
(10) alpha-D-Glucose 6-phosphate <=> beta-D-Glucose 6-phosphate (R02739, EC 5.3.1.9). Catalysed by glucose-6-phosphate isomerase: pgi.

[Valine/isoleucine biosynthesis, pyruvate => valine / 2-oxobutanoate => isoleucine (module M00019, complete in this genome)]
(1) Pyruvate <=> (S)-2-Acetolactate. (S)-2-Acetolactate + CO2 <=> 2 Pyruvate (R00226, EC 2.2.1.6). Catalysed by acetolactate synthase I/II/III large subunit: budB_1 (SBC2_12180), ilvI (SBC2_24550), ilvG (SBC2_35450), ilvX (SBC2_46870), budB_2 (SBC2_50760), budB_3 (SBC2_74200), aruI (SBC2_80020), ilvB (SBC2_81250); acetolactate synthase I/III small subunit: ilvH (SBC2_24540).
(2) (S)-2-Acetolactate <=> 3-Hydroxy-3-methyl-2-oxobutanoic acid (R05071, EC 1.1.1.86). Catalysed by ketol-acid reductoisomerase: ilvC (SBC2_24530).
(3) 3-Hydroxy-3-methyl-2-oxobutanoic acid => (R)-2,3-Dihydroxy-3-methylbutanoate. (R)-2,3-Dihydroxy-3-methylbutanoate + NADP+ <=> 3-Hydroxy-3-methyl-2-oxobutanoic acid + NADPH + H+ (R04440, EC 1.1.1.86). Catalysed by ketol-acid reductoisomerase: ilvC.
* Alternative to steps 2-3: (S)-2-Acetolactate => (R)-2,3-Dihydroxy-3-methylbutanoate. (R)-2,3-Dihydroxy-3-methylbutanoate + NADP+ <=> (S)-2-Acetolactate + NADPH + H+ (R04439, EC 1.1.1.86). Catalysed by ketol-acid reductoisomerase: ilvC.
(4) (R)-2,3-Dihydroxy-3-methylbutanoate <=> 3-Methyl-2-oxobutanoic acid. (R)-2,3-Dihydroxy-3-methylbutanoate <=> 3-Methyl-2-oxobutanoic acid + H2O (R04441, EC 4.2.1.9). Catalysed by dihydroxy-acid dehydratase: ilvD (SBC2_08090).
(5) 3-Methyl-2-oxobutanoic acid <=> L-Valine. L-Valine + 2-Oxoglutarate <=> 3-Methyl-2-oxobutanoic acid + L-Glutamate (R01214, EC 2.6.1.42). Catalysed by branched-chain amino acid aminotransferase: ilvE (SBC2_06430).
(6) New starting compound: 2-Oxobutanoate <=> (S)-2-Aceto-2-hydroxybutanoate. Pyruvate + 2-Oxobutanoate <=> (S)-2-Aceto-2-hydroxybutanoate + CO2 (R08648, EC 2.2.1.6). Catalysed by acetolactate synthase I/II/III large subunit: budB_1, ilvI, ilvG, ilvX, budB_2, budB_3, aruI, ilvB; acetolactate synthase I/III small subunit: ilvH.
(7) (S)-2-Aceto-2-hydroxybutanoate <=> (R)-3-Hydroxy-3-methyl-2-oxopentanoate (R05069, EC 1.1.1.86). Catalysed by ketol-acid reductoisomerase: ilvC.
(8) (R)-3-Hydroxy-3-methyl-2-oxopentanoate => (R)-2,3-Dihydroxy-3-methylpentanoate. (R)-2,3-Dihydroxy-3-methylpentanoate + NADP+ <=> (R)-3-Hydroxy-3-methyl-2-oxopentanoate + NADPH + H+ (R05068, EC 1.1.1.86). Catalysed by ketol-acid reductoisomerase: ilvC.
(9) (R)-2,3-Dihydroxy-3-methylpentanoate <=> (S)-3-Methyl-2-oxopentanoic acid. (R)-2,3-Dihydroxy-3-methylpentanoate <=> (S)-3-Methyl-2-oxopentanoic acid + H2O (R05070, EC 4.2.1.9). Catalysed by dihydroxy-acid dehydratase: ilvD.
(10) (S)-3-Methyl-2-oxopentanoic acid <=> L-Isoleucine. L-Isoleucine + 2-Oxoglutarate <=> (S)-3-Methyl-2-oxopentanoic acid + L-Glutamate (R02199, EC 2.6.1.42). Catalysed by branched-chain amino acid aminotransferase: ilvE.

[Heme biosynthesis, plants and bacteria, glutamate => heme (module M00121, complete in this genome)]
(1) L-Glutamate <=> L-Glutamyl-tRNA(Glu). tRNA(Glu) + L-Glutamate + ATP <=> L-Glutamyl-tRNA(Glu) + Diphosphate + AMP (R05578, EC 6.1.1.17). Catalysed by glutamyl-tRNA synthetase: gltX (SBC2_14050).
(2) L-Glutamyl-tRNA(Glu) <=> (S)-4-Amino-5-oxopentanoate. L-Glutamyl-tRNA(Glu) + NADPH + H+ <=> (S)-4-Amino-5-oxopentanoate + tRNA(Glu) + NADP+ (R04109, EC 1.2.1.70). Catalysed by glutamyl-tRNA reductase: hemA (SBC2_31580).
(3) (S)-4-Amino-5-oxopentanoate <=> 5-Aminolevulinate. 5-Aminolevulinate <=> (S)-4-Amino-5-oxopentanoate (R02272, EC 5.4.3.8). Catalysed by glutamate-1-semialdehyde 2,1-aminomutase: hemL (SBC2_11070).
(4) 5-Aminolevulinate <=> Porphobilinogen. 2 5-Aminolevulinate <=> Porphobilinogen + 2 H2O (R00036, EC 4.2.1.24). Catalysed by porphobilinogen synthase: hemB_1 (SBC2_09180), hemB_2 (SBC2_32520).
(5) Porphobilinogen <=> Hydroxymethylbilane. 4 Porphobilinogen + H2O <=> Hydroxymethylbilane + 4 Ammonia (R00084, EC 2.5.1.61). Catalysed by hydroxymethylbilane synthase: hemC (SBC2_08490).
(6) Hydroxymethylbilane <=> Uroporphyrinogen III. Hydroxymethylbilane <=> Uroporphyrinogen III + H2O (R03165, EC 4.2.1.75). Catalysed by uroporphyrinogen III methyltransferase / synthase: SBC2_08500.
(7) Uroporphyrinogen III <=> Coproporphyrinogen III. Uroporphyrinogen III <=> Coproporphyrinogen III + 4 CO2 (R03197, EC 4.1.1.37). Catalysed by uroporphyrinogen decarboxylase: hemE (SBC2_35520).
(8) Coproporphyrinogen III <=> Protoporphyrinogen IX. Coproporphyrinogen III + Oxygen <=> Protoporphyrinogen IX + 2 CO2 + 2 H2O (R03220, EC 1.3.3.3). Catalysed by coproporphyrinogen III oxidase: hemF (SBC2_12440). Alternatively: Coproporphyrinogen III + 2 S-Adenosyl-L-methionine <=> Protoporphyrinogen IX + 2 CO2 + 2 L-Methionine + 2 5'-Deoxyadenosine (R06895, EC 1.3.98.3). Catalysed by oxygen-independent coproporphyrinogen III oxidase: hemN (SBC2_10830).
(9) Protoporphyrinogen IX <=> Protoporphyrin. Protoporphyrinogen IX + 3 Acceptor <=> Protoporphyrin + 3 Reduced acceptor (R12605, EC 1.3.99.-). Catalysed by protoporphyrinogen IX oxidase: SBC2_05260.
(10) Protoporphyrin <=> Heme. Protoporphyrin + Fe2+ <=> Heme + 2 H+ (R00310, EC 4.98.1.1). Catalysed by protoporphyrin/coproporphyrin ferrochelatase: hemH_1 (SBC2_04870), hemH_2 (SBC2_75260).

[Cobalamin biosynthesis, aerobic, uroporphyrinogen III => precorrin 2 => cobyrinate a,c-diamide (module M00925, complete in this genome)]
(1) Uroporphyrinogen III <=> Precorrin 2. 2 S-Adenosyl-L-methionine + Uroporphyrinogen III <=> 2 S-Adenosyl-L-homocysteine + Precorrin 2 (R03194, EC 2.1.1.107). Catalysed by uroporphyrin-III C-methyltransferase: sumT_1 (SBC2_08000), sumT_2 (SBC2_68240), sumT_3 (SBC2_72860); uroporphyrinogen III methyltransferase / synthase: SBC2_08500.
(2) Precorrin 2 <=> Precorrin 3A. S-Adenosyl-L-methionine + Precorrin 2 <=> S-Adenosyl-L-homocysteine + Precorrin 3A + H+ (R03948, EC 2.1.1.130). Catalysed by precorrin-2/cobalt-factor-2 C20-methyltransferase: cobI (SBC2_64820).
(3) Precorrin 3A <=> Precorrin 3B. Precorrin 3A + Oxygen + NADH + H+ <=> Precorrin 3B + NAD+ + H2O (R05217, EC 1.14.13.83). Catalysed by precorrin-3B synthase: sir_2 (SBC2_64800).
(4) Precorrin 3B <=> Precorrin 4. S-Adenosyl-L-methionine + Precorrin 3B <=> S-Adenosyl-L-homocysteine + Precorrin 4 (R05180, EC 2.1.1.131). Catalysed by cobalt-precorrin 5A hydrolase / cobalt-factor III methyltransferase / precorrin-3B C17-methyltransferase: cysG (SBC2_64830).
(5) Precorrin 4 <=> Precorrin 5. S-Adenosyl-L-methionine + Precorrin 4 <=> S-Adenosyl-L-homocysteine + Precorrin 5 (R05181, EC 2.1.1.133). Catalysed by precorrin-4/cobalt-precorrin-4 C11-methyltransferase: cobM (SBC2_64770).
(6) Precorrin 5 <=> Precorrin 6X. Precorrin 6X + Acetate + S-Adenosyl-L-homocysteine <=> Precorrin 5 + S-Adenosyl-L-methionine + H2O (R05219, EC 2.1.1.152). Catalysed by precorrin-6A synthase: SBC2_19040.
(7) Precorrin 6X <=> Precorrin 6Y. Precorrin 6Y + NADP+ <=> Precorrin 6X + NADPH + H+ (R05150, EC 1.3.1.54). Catalysed by precorrin-6A/cobalt-precorrin-6A reductase: cobK (SBC2_64780).
(8) Precorrin 6Y <=> Precorrin 8X. 2 S-Adenosyl-L-methionine + Precorrin 6Y <=> 2 S-Adenosyl-L-homocysteine + Precorrin 8X + CO2 (R05149, EC 2.1.1.132). Catalysed by precorrin-6B C5,15-methyltransferase / cobalt-precorrin-6B C5,C15-methyltransferase: cobL (SBC2_64790).
(9) Precorrin 8X <=> Hydrogenobyrinate (R05177, EC 5.4.99.61). Catalysed by precorrin-8X/cobalt-precorrin-8 methylmutase: cobH (SBC2_64810).
(10) Hydrogenobyrinate <=> Hydrogenobyrinate a,c diamide. Hydrogenobyrinate + 2 L-Glutamine + 2 ATP + 2 H2O <=> Hydrogenobyrinate a,c diamide + 2 Orthophosphate + 2 L-Glutamate + 2 ADP (R05224, EC 6.3.5.9). Catalysed by cobyrinic acid a,c-diamide synthase: cbiA (SBC2_64900).
(11) Hydrogenobyrinate a,c diamide <=> Cob(II)yrinate a,c diamide. Hydrogenobyrinate a,c diamide + Cobalt ion + ATP + H2O <=> Cob(II)yrinate a,c diamide + Orthophosphate + ADP + H+ (R05227, EC 6.6.1.2). Catalysed by cobaltochelatase CobN: cobN (SBC2_64860); cobaltochelatase CobS: cobS_2 (SBC2_17340), SBC2_64040; cobaltochelatase CobT: cobT_2 (SBC2_17330).

[Lysine biosynthesis, succinyl-DAP pathway, aspartate => lysine (module M00016, complete in this genome)]
(1) L-Aspartate <=> 4-Phospho-L-aspartate. ATP + L-Aspartate <=> ADP + 4-Phospho-L-aspartate (R00480, EC 2.7.2.4). Catalysed by aspartate kinase: lysC (SBC2_13850).
(2) 4-Phospho-L-aspartate <=> L-Aspartate 4-semialdehyde. L-Aspartate 4-semialdehyde + Orthophosphate + NADP+ <=> 4-Phospho-L-aspartate + NADPH + H+ (R02291, EC 1.2.1.11). Catalysed by aspartate-semialdehyde dehydrogenase: asd (SBC2_56280).
(3) L-Aspartate 4-semialdehyde <=> (2S,4S)-4-Hydroxy-2,3,4,5-tetrahydrodipicolinate. L-Aspartate 4-semialdehyde + Pyruvate <=> (2S,4S)-4-Hydroxy-2,3,4,5-tetrahydrodipicolinate + H2O (R10147, EC 4.3.3.7). Catalysed by 4-hydroxy-tetrahydrodipicolinate synthase: dapA_1 (SBC2_09030), dapA_2 (SBC2_13610), dapA_4 (SBC2_42410), dapA_5 (SBC2_46570), yagE (SBC2_62040), dapA_7 (SBC2_82350).
(4) (2S,4S)-4-Hydroxy-2,3,4,5-tetrahydrodipicolinate <=> 2,3,4,5-Tetrahydrodipicolinate. 2,3,4,5-Tetrahydrodipicolinate + NAD+ + H2O <=> (2S,4S)-4-Hydroxy-2,3,4,5-tetrahydrodipicolinate + NADH + H+ (R04198, EC 1.17.1.8). Catalysed by 4-hydroxy-tetrahydrodipicolinate reductase: dapB (SBC2_05180). Alternatively: 2,3,4,5-Tetrahydrodipicolinate + NADP+ + H2O <=> (2S,4S)-4-Hydroxy-2,3,4,5-tetrahydrodipicolinate + NADPH + H+ (R04199, EC 1.17.1.8). Catalysed by 4-hydroxy-tetrahydrodipicolinate reductase: dapB.
(5) 2,3,4,5-Tetrahydrodipicolinate <=> N-Succinyl-2-L-amino-6-oxoheptanedioate. Succinyl-CoA + 2,3,4,5-Tetrahydrodipicolinate + H2O <=> CoA + N-Succinyl-2-L-amino-6-oxoheptanedioate (R04365, EC 2.3.1.117). Catalysed by 2,3,4,5-tetrahydropyridine-2,6-dicarboxylate N-succinyltransferase: dapD (SBC2_14390).
(6) N-Succinyl-2-L-amino-6-oxoheptanedioate <=> N-Succinyl-LL-2,6-diaminoheptanedioate. N-Succinyl-LL-2,6-diaminoheptanedioate + 2-Oxoglutarate <=> N-Succinyl-2-L-amino-6-oxoheptanedioate + L-Glutamate (R04475, EC 2.6.1.17). Catalysed by acetylornithine/N-succinyldiaminopimelate aminotransferase: argD (SBC2_07730); N-succinyldiaminopimelate aminotransferase: dapL (SBC2_14400).
(7) N-Succinyl-LL-2,6-diaminoheptanedioate <=> LL-2,6-Diaminoheptanedioate. N-Succinyl-LL-2,6-diaminoheptanedioate + H2O <=> Succinate + LL-2,6-Diaminoheptanedioate (R02734, EC 3.5.1.18). Catalysed by succinyl-diaminopimelate desuccinylase: dapE_1 (SBC2_14370), argE_2 (SBC2_65790).
(8) LL-2,6-Diaminoheptanedioate <=> meso-2,6-Diaminoheptanedioate (R02735, EC 5.1.1.7). Catalysed by diaminopimelate epimerase: dapF (SBC2_00840).
(9) meso-2,6-Diaminoheptanedioate <=> L-Lysine. meso-2,6-Diaminoheptanedioate <=> L-Lysine + CO2 (R00451, EC 4.1.1.20). Catalysed by diaminopimelate decarboxylase: lysA (SBC2_32450).

[Cobalamin biosynthesis, cobyrinate a,c-diamide => cobalamin (module M00122, complete in this genome)]
(1) Cob(II)yrinate a,c diamide <=> Adenosyl cobyrinate a,c diamide. 2 ATP + 2 Cob(II)yrinate a,c diamide + [Reduced NADPH---hemoprotein reductase] <=> 2 Triphosphate + 2 Adenosyl cobyrinate a,c diamide + [Oxidized NADPH---hemoprotein reductase] (R12184, EC 2.5.1.17). Catalysed by cob(I)alamin adenosyltransferase: cobO_1 (SBC2_04770); cob(I)alamin adenosyltransferase: cobO_2 (SBC2_64890).
(2) Adenosyl cobyrinate a,c diamide <=> Adenosyl cobyrinate hexaamide. Adenosyl cobyrinate a,c diamide + 4 L-Glutamine + 4 ATP + 4 H2O <=> Adenosyl cobyrinate hexaamide + 4 L-Glutamate + 4 Orthophosphate + 4 ADP (R05225, EC 6.3.5.10). Catalysed by adenosylcobyric acid synthase: cobQ (SBC2_08260).
(3) Adenosyl cobyrinate hexaamide <=> Adenosyl cobinamide. ATP + Adenosyl cobyrinate hexaamide + (R)-1-Aminopropan-2-ol <=> ADP + Orthophosphate + Adenosyl cobinamide (R07302, EC 6.3.1.10). Catalysed by cobalamin biosynthesis protein CobC: hisC_2 (SBC2_08230); adenosylcobinamide-phosphate synthase: cobD (SBC2_08240), cbiB (SBC2_26570).
(4) Adenosyl cobinamide <=> Adenosyl cobinamide phosphate. Adenosyl cobinamide + ATP <=> Adenosyl cobinamide phosphate + ADP (R05221, EC 2.7.1.156). Catalysed by adenosylcobinamide kinase / adenosylcobinamide-phosphate guanylyltransferase: cobP (SBC2_08250). Alternatively: Adenosyl cobinamide + GTP <=> Adenosyl cobinamide phosphate + GDP (R06558, EC 2.7.1.156). Catalysed by adenosylcobinamide kinase / adenosylcobinamide-phosphate guanylyltransferase: cobP.
* Alternative to steps 3-4: Adenosyl cobyrinate hexaamide <=> Adenosyl cobinamide phosphate. Adenosyl cobyrinate hexaamide + D-1-Aminopropan-2-ol O-phosphate + ATP <=> Adenosyl cobinamide phosphate + ADP + Orthophosphate (R06529, EC 6.3.1.10). Catalysed by cobalamin biosynthesis protein CobC: hisC_2; adenosylcobinamide-phosphate synthase: cobD, cbiB.
(5) Adenosyl cobinamide phosphate <=> Adenosine-GDP-cobinamide. Adenosyl cobinamide phosphate + GTP <=> Adenosine-GDP-cobinamide + Diphosphate (R05222, EC 2.7.7.62). Catalysed by adenosylcobinamide kinase / adenosylcobinamide-phosphate guanylyltransferase: cobP.
(6) New starting compound: Dimethylbenzimidazole <=> N1-(5-Phospho-alpha-D-ribosyl)-5,6-dimethylbenzimidazole. Nicotinate D-ribonucleotide + Dimethylbenzimidazole <=> Nicotinate + N1-(5-Phospho-alpha-D-ribosyl)-5,6-dimethylbenzimidazole + H+ (R04148, EC 2.4.2.21). Catalysed by nicotinate-nucleotide--dimethylbenzimidazole phosphoribosyltransferase: cobT_1 (SBC2_08190).
(7) N1-(5-Phospho-alpha-D-ribosyl)-5,6-dimethylbenzimidazole <=> alpha-Ribazole. N1-(5-Phospho-alpha-D-ribosyl)-5,6-dimethylbenzimidazole + H2O <=> alpha-Ribazole + Orthophosphate (R04594, EC 3.1.3.73). Catalysed by alpha-ribazole phosphatase: cobC (SBC2_08210).
(8) Adenosine-GDP-cobinamide + alpha-Ribazole <=> Cobamide coenzyme. Cobamide coenzyme + GMP <=> Adenosine-GDP-cobinamide + alpha-Ribazole (R05223, EC 2.7.8.26). Catalysed by adenosylcobinamide-GDP ribazoletransferase: cobS_1 (SBC2_08200).

[Histidine biosynthesis, PRPP => histidine (module M00026, complete in this genome)]
(1) 5-Phospho-alpha-D-ribose 1-diphosphate <=> 1-(5-Phospho-D-ribosyl)-ATP. 1-(5-Phospho-D-ribosyl)-ATP + Diphosphate <=> ATP + 5-Phospho-alpha-D-ribose 1-diphosphate (R01071, EC 2.4.2.17). Catalysed by ATP phosphoribosyltransferase: hisG (SBC2_32060); ATP phosphoribosyltransferase regulatory subunit: hisZ (SBC2_20840).
(2) 1-(5-Phospho-D-ribosyl)-ATP <=> Phosphoribosyl-AMP. 1-(5-Phospho-D-ribosyl)-ATP + H2O <=> Phosphoribosyl-AMP + Diphosphate (R04035, EC 3.6.1.31). Catalysed by phosphoribosyl-ATP pyrophosphohydrolase: hisE (SBC2_31970).
(3) Phosphoribosyl-AMP <=> 5-(5-Phospho-D-ribosylaminoformimino)-1-(5-phosphoribosyl)-imidazole-4-carboxamide. Phosphoribosyl-AMP + H2O <=> 5-(5-Phospho-D-ribosylaminoformimino)-1-(5-phosphoribosyl)-imidazole-4-carboxamide (R04037, EC 3.5.4.19). Catalysed by phosphoribosyl-AMP cyclohydrolase: hisI (SBC2_31980).
(4) 5-(5-Phospho-D-ribosylaminoformimino)-1-(5-phosphoribosyl)-imidazole-4-carboxamide <=> N-(5'-Phospho-D-1'-ribulosylformimino)-5-amino-1-(5''-phospho-D-ribosyl)-4-imidazolecarboxamide (R04640, EC 5.3.1.16). Catalysed by phosphoribosylformimino-5-aminoimidazole carboxamide ribotide isomerase: hisA (SBC2_32000).
(5) N-(5'-Phospho-D-1'-ribulosylformimino)-5-amino-1-(5''-phospho-D-ribosyl)-4-imidazolecarboxamide <=> D-erythro-1-(Imidazol-4-yl)glycerol 3-phosphate. N-(5'-Phospho-D-1'-ribulosylformimino)-5-amino-1-(5''-phospho-D-ribosyl)-4-imidazolecarboxamide + L-Glutamine <=> D-erythro-1-(Imidazol-4-yl)glycerol 3-phosphate + 1-(5'-Phosphoribosyl)-5-amino-4-imidazolecarboxamide + L-Glutamate (R04558, EC 4.3.2.10). Catalysed by imidazole glycerol-phosphate synthase subunit HisF: hisF (SBC2_31990); imidazole glycerol-phosphate synthase subunit HisH: hisH (SBC2_32010).
(6) D-erythro-1-(Imidazol-4-yl)glycerol 3-phosphate <=> 3-(Imidazol-4-yl)-2-oxopropyl phosphate. D-erythro-1-(Imidazol-4-yl)glycerol 3-phosphate <=> 3-(Imidazol-4-yl)-2-oxopropyl phosphate + H2O (R03457, EC 4.2.1.19). Catalysed by imidazoleglycerol-phosphate dehydratase: hisB (SBC2_32030).
(7) 3-(Imidazol-4-yl)-2-oxopropyl phosphate <=> L-Histidinol phosphate. L-Histidinol phosphate + 2-Oxoglutarate <=> 3-(Imidazol-4-yl)-2-oxopropyl phosphate + L-Glutamate (R03243, EC 2.6.1.9). Catalysed by histidinol-phosphate aminotransferase: hisC_1 (SBC2_03210), hisC_3 (SBC2_26870), hisC2 (SBC2_32040), hisC_5 (SBC2_60800).
(8) L-Histidinol phosphate <=> L-Histidinol. Reaction R03013. No gene is listed for this step.
(9) L-Histidinol <=> L-Histidinal. L-Histidinol + NAD+ <=> L-Histidinal + NADH + H+ (R03012, EC 1.1.1.23). Catalysed by histidinol dehydrogenase: hisD (SBC2_32050).
(10) L-Histidinal <=> L-Histidine. L-Histidinal + H2O + NAD+ <=> L-Histidine + NADH + H+ (R01163, EC 1.1.1.23). Catalysed by histidinol dehydrogenase: hisD.

[Leucine degradation, leucine => acetoacetate + acetyl-CoA (module M00036, complete in this genome)]
(1) L-Leucine <=> 4-Methyl-2-oxopentanoate. L-Leucine + 2-Oxoglutarate <=> 4-Methyl-2-oxopentanoate + L-Glutamate (R01090, EC 2.6.1.42). Catalysed by branched-chain amino acid aminotransferase: ilvE.
(2) 4-Methyl-2-oxopentanoate + Enzyme N6-(lipoyl)lysine => [Dihydrolipoyllysine-residue (2-methylpropanoyl)transferase] S-(3-methylbutanoyl)dihydrolipoyllysine. 4-Methyl-2-oxopentanoate + Thiamin diphosphate <=> 3-Methyl-1-hydroxybutyl-ThPP + CO2 (R07601, EC 1.2.4.4). Catalysed by 2-oxoisovalerate dehydrogenase E1 component subunit alpha: bkdA (SBC2_73040); 2-oxoisovalerate dehydrogenase E1 component subunit beta: pdhB (SBC2_73050). Then: 3-Methyl-1-hydroxybutyl-ThPP + Enzyme N6-(lipoyl)lysine <=> [Dihydrolipoyllysine-residue (2-methylpropanoyl)transferase] S-(3-methylbutanoyl)dihydrolipoyllysine + Thiamin diphosphate (R07602, EC 1.2.4.4). Catalysed by 2-oxoisovalerate dehydrogenase E1 component subunit alpha: bkdA; 2-oxoisovalerate dehydrogenase E1 component subunit beta: pdhB.
(3) [Dihydrolipoyllysine-residue (2-methylpropanoyl)transferase] S-(3-methylbutanoyl)dihydrolipoyllysine <=> 3-Methylbutanoyl-CoA + Enzyme N6-(dihydrolipoyl)lysine. 3-Methylbutanoyl-CoA + Enzyme N6-(dihydrolipoyl)lysine <=> CoA + [Dihydrolipoyllysine-residue (2-methylpropanoyl)transferase] S-(3-methylbutanoyl)dihydrolipoyllysine (R04097, EC 2.3.1.168). Catalysed by 2-oxoisovalerate dehydrogenase E2 component (dihydrolipoyl transacylase): pdhC (SBC2_73060).
(4) Enzyme N6-(dihydrolipoyl)lysine <=> Enzyme N6-(lipoyl)lysine. Reaction R07618 (sthA, lpdG, lpd), as in step 6 of module M00009.
(5) From the product of step 3: 3-Methylbutanoyl-CoA <=> 3-Methylcrotonyl-CoA. 3-Methylbutanoyl-CoA + FAD <=> 3-Methylcrotonyl-CoA + FADH2 (R04095, EC 1.3.8.4, 1.3.8.7). Catalysed by acyl-CoA dehydrogenase: bbsG_1, SBC2_21490, bbsG_2, SBC2_27640, carC, caiA; isovaleryl-CoA dehydrogenase: bcd (SBC2_58680).
(6) 3-Methylcrotonyl-CoA <=> 3-Methylglutaconyl-CoA. ATP + 3-Methylcrotonyl-CoA + HCO3- <=> ADP + Orthophosphate + 3-Methylglutaconyl-CoA (R04138, EC 6.4.1.4). Catalysed by 3-methylcrotonyl-CoA carboxylase alpha subunit: accA1 (SBC2_58700); 3-methylcrotonyl-CoA carboxylase beta subunit: SBC2_58690.
(7) 3-Methylglutaconyl-CoA <=> (S)-3-Hydroxy-3-methylglutaryl-CoA. (S)-3-Hydroxy-3-methylglutaryl-CoA <=> 3-Methylglutaconyl-CoA + H2O (R02085, EC 4.2.1.18). Catalysed by methylglutaconyl-CoA hydratase: dpgD_1 (SBC2_01780).
(8) (S)-3-Hydroxy-3-methylglutaryl-CoA <=> Acetoacetate. (S)-3-Hydroxy-3-methylglutaryl-CoA <=> Acetyl-CoA + Acetoacetate (R01360, EC 4.1.3.4). Catalysed by hydroxymethylglutaryl-CoA lyase: liuE (SBC2_01680), yngG_1 (SBC2_44830), yngG_2 (SBC2_46990), yngG_3 (SBC2_64160).

[Gluconeogenesis, oxaloacetate => fructose-6P (module M00003, complete in this genome)]
(1) Oxaloacetate <=> Phosphoenolpyruvate. GTP + Oxaloacetate <=> GDP + Phosphoenolpyruvate + CO2 (R00431, EC 4.1.1.32). Catalysed by phosphoenolpyruvate carboxykinase (GTP): pckG (SBC2_00390). Alternatively: ITP + Oxaloacetate <=> IDP + Phosphoenolpyruvate + CO2 (R00726, EC 4.1.1.32). Catalysed by phosphoenolpyruvate carboxykinase (GTP): pckG.
(2) Phosphoenolpyruvate <=> 2-Phospho-D-glycerate. 2-Phospho-D-glycerate <=> Phosphoenolpyruvate + H2O (R00658, EC 4.2.1.11). Catalysed by enolase 1/2/3: eno (SBC2_13490).
(3) 2-Phospho-D-glycerate <=> 3-Phospho-D-glycerate (R01518, EC 5.4.2.11). Catalysed by 2,3-bisphosphoglycerate-dependent phosphoglycerate mutase: gpmA_1 (SBC2_02760); 2,3-bisphosphoglycerate-dependent phosphoglycerate mutase: pspB (SBC2_04200).
(4) 3-Phospho-D-glycerate <=> 3-Phospho-D-glyceroyl phosphate. ATP + 3-Phospho-D-glycerate <=> ADP + 3-Phospho-D-glyceroyl phosphate (R01512, EC 2.7.2.3). Catalysed by phosphoglycerate kinase: pgk (SBC2_06460).
(5) 3-Phospho-D-glyceroyl phosphate <=> D-Glyceraldehyde 3-phosphate. D-Glyceraldehyde 3-phosphate + Orthophosphate + NAD+ <=> 3-Phospho-D-glyceroyl phosphate + NADH + H+ (R01061, EC 1.2.1.12). Catalysed by glyceraldehyde 3-phosphate dehydrogenase (phosphorylating): gapA (SBC2_05150).
(6) D-Glyceraldehyde 3-phosphate <=> Glycerone phosphate (R01015, EC 5.3.1.1). Catalysed by triosephosphate isomerase (TIM): tpiA (SBC2_24420).
(7) Glycerone phosphate + D-Glyceraldehyde 3-phosphate <=> D-Fructose 1,6-bisphosphate. D-Fructose 1,6-bisphosphate <=> Glycerone phosphate + D-Glyceraldehyde 3-phosphate (R01068, EC 4.1.2.13). Catalysed by fructose-bisphosphate aldolase, class I: fda (SBC2_69490).
(8) D-Fructose 1,6-bisphosphate <=> D-Fructose 6-phosphate. D-Fructose 1,6-bisphosphate + H2O <=> D-Fructose 6-phosphate + Orthophosphate (R00762, EC 3.1.3.11). Catalysed by fructose-1,6-bisphosphatase I: fbp_1 (SBC2_10600).

[Ubiquinone biosynthesis, prokaryotes, chorismate (+ polyprenyl-PP) => ubiquinol (module M00117, complete in this genome)]
(1) Chorismate <=> 4-Hydroxybenzoate. 4-Hydroxybenzoate + Pyruvate <=> Chorismate (R01302, EC 4.1.3.40). Catalysed by chorismate lyase: ubiC (SBC2_11890).
(2) 4-Hydroxybenzoate + all-trans-Polyprenyl diphosphate <=> 4-Hydroxy-3-polyprenylbenzoate. all-trans-Polyprenyl diphosphate + 4-Hydroxybenzoate <=> 4-Hydroxy-3-polyprenylbenzoate + Diphosphate (R05000, EC 2.5.1.39). Catalysed by 4-hydroxybenzoate polyprenyltransferase: ubiA (SBC2_04640).
(3) 4-Hydroxy-3-polyprenylbenzoate <=> 2-Polyprenylphenol. 2-Polyprenylphenol + CO2 <=> 4-Hydroxy-3-polyprenylbenzoate (R04985, EC 4.1.1.98). Catalysed by 4-hydroxy-3-polyprenylbenzoate decarboxylase: ubiD_1 (SBC2_10960); flavin prenyltransferase: ubiX_1 (SBC2_31620), ubiX_2 (SBC2_54350).
(4) 2-Polyprenylphenol <=> 2-Polyprenyl-6-hydroxyphenol. 2-Polyprenylphenol + NADPH + H+ + Oxygen <=> 2-Polyprenyl-6-hydroxyphenol + NADP+ + H2O (R08768, EC 1.14.13.240). Catalysed by 2-polyprenylphenol 6-hydroxylase: ubiI (SBC2_31490).
(5) 2-Polyprenyl-6-hydroxyphenol <=> 2-Polyprenyl-6-methoxyphenol. 2-Polyprenyl-6-hydroxyphenol + S-Adenosyl-L-methionine <=> 2-Polyprenyl-6-methoxyphenol + S-Adenosyl-L-homocysteine (R08769, EC 2.1.1.222). Catalysed by 2-polyprenyl-6-hydroxyphenyl methylase / 3-demethylubiquinone-9 3-methyltransferase: ubiG (SBC2_26930).
(6) 2-Polyprenyl-6-methoxyphenol <=> 2-Methoxy-6-all-trans-polyprenyl-1,4-benzoquinol. 2-Polyprenyl-6-methoxyphenol + Oxygen <=> 2-Methoxy-6-all-trans-polyprenyl-1,4-benzoquinol + H2O (R12658, EC 1.14.13.-). Catalysed by 2-octaprenyl-6-methoxyphenol hydroxylase: ubiH (SBC2_04280).
(7) 2-Methoxy-6-all-trans-polyprenyl-1,4-benzoquinol <=> 5-Methoxy-2-methyl-3-(all-trans-polyprenyl)benzene-1,4-diol. S-Adenosyl-L-methionine + 2-Methoxy-6-all-trans-polyprenyl-1,4-benzoquinol <=> S-Adenosyl-L-homocysteine + 5-Methoxy-2-methyl-3-(all-trans-polyprenyl)benzene-1,4-diol (R09737, EC 2.1.1.201). Catalysed by demethylmenaquinone methyltransferase / 2-methoxy-6-polyprenyl-1,4-benzoquinol methylase: ubiE (SBC2_03750).
(8) 5-Methoxy-2-methyl-3-(all-trans-polyprenyl)benzene-1,4-diol <=> 3-Demethylubiquinol. 5-Methoxy-2-methyl-3-(all-trans-polyprenyl)benzene-1,4-diol + Reduced acceptor + Oxygen <=> 3-Demethylubiquinol + Acceptor + H2O (R12067, EC 1.14.99.60). Catalysed by 3-demethoxyubiquinol 3-hydroxylase: COQ7 (SBC2_31220).
(9) 3-Demethylubiquinol <=> Ubiquinol. S-Adenosyl-L-methionine + 3-Demethylubiquinol <=> S-Adenosyl-L-homocysteine + Ubiquinol (R12657, EC 2.1.1.64). Catalysed by 2-polyprenyl-6-hydroxyphenyl methylase / 3-demethylubiquinone-9 3-methyltransferase: ubiG.

[Methylcitrate cycle (module M00982, complete in this genome)]
(1) Oxaloacetate + Propanoyl-CoA <=> 2-Methylcitrate. 2-Methylcitrate + CoA <=> Propanoyl-CoA + Oxaloacetate + H2O (R00931, EC 2.3.3.5). Catalysed by 2-methylcitrate synthase: prpC_1, prpC_3.
(2) 2-Methylcitrate <=> 2-Methyl-trans-aconitate. 2-Methylcitrate <=> 2-Methyl-trans-aconitate + H2O (R11263, EC 4.2.1.117). Catalysed by 2-methylcitrate dehydratase (2-methyl-trans-aconitate forming): acnD (SBC2_37210).
(3) 2-Methyl-trans-aconitate <=> (Z)-But-2-ene-1,2,3-tricarboxylate (R11264, EC 5.3.3.-). Catalysed by 2-methylaconitate isomerase: prpF (SBC2_37220).
* Alternative to steps 2-3: 2-Methylcitrate <=> (Z)-But-2-ene-1,2,3-tricarboxylate. 2-Methylcitrate <=> (Z)-But-2-ene-1,2,3-tricarboxylate + H2O (R04424, EC 4.2.1.79). Catalysed by 2-methylcitrate dehydratase: prpD (SBC2_55640), prpD2 (SBC2_62760).
(4) (Z)-But-2-ene-1,2,3-tricarboxylate <=> (2S,3R)-3-Hydroxybutane-1,2,3-tricarboxylate. (2S,3R)-3-Hydroxybutane-1,2,3-tricarboxylate <=> (Z)-But-2-ene-1,2,3-tricarboxylate + H2O (R04425, EC 4.2.1.99). Catalysed by aconitate hydratase A / 2-methylisocitrate dehydratase: acnA_1, acnA_2, citB.
(5) (2S,3R)-3-Hydroxybutane-1,2,3-tricarboxylate <=> Succinate. (2S,3R)-3-Hydroxybutane-1,2,3-tricarboxylate <=> Pyruvate + Succinate (R00409, EC 4.1.3.30). Catalysed by isocitrate/methylisocitrate lyase: aceA (SBC2_14170); methylisocitrate lyase: prpB_2 (SBC2_37190).
(6) Succinate <=> Fumarate. Reaction R02164 (sdhA_2, sdhA_3, sdhA_4, SBC2_75270, sdhB_1, sdhB_2, sdhB_3, sdhC_1, sdhC_2, sdhD_1, sdhD_2, sdhD_3, frdA, frdB, SBC2_17440, SBC2_17450), as in step 8 of module M00009.
(7) Fumarate <=> (S)-Malate. Reaction R01082 (fumB, ttdA, fumC), as in step 9 of module M00009.
(8) (S)-Malate <=> Oxaloacetate. Reaction R00342 (mdh), as in step 10 of module M00009.

[Deoxyribonucleotide biosynthesis, ADP/GDP/CDP/UDP => dATP/dGTP/dCTP/dUTP (module M00053, complete in this genome)]
(1) ADP <=> dADP. dADP + Thioredoxin disulfide + H2O <=> Thioredoxin + ADP (R02017, EC 1.17.4.1). Catalysed by ribonucleoside-diphosphate reductase alpha chain: SBC2_30580, SBC2_65070; ribonucleoside-diphosphate reductase beta chain: nrdB (SBC2_30550).
(2) dADP <=> dATP. ATP + dADP <=> ADP + dATP (R01137, EC 2.7.4.6). Catalysed by nucleoside-diphosphate kinase: ndk (SBC2_20970).
